Fatty Acid Degradation in Staphylococcus cohnii subsp cohnii 532
Subsystem of EMBL GEMs Staphylococcus cohnii subsp cohnii 532, a genome-scale metabolic model of Staphylococcus cohnii subsp cohnii 532. It holds 3 reactions and 2 genes.
The model file names no subsystems; reactions are grouped by the subsystem or pathway that their identifiers have in BiGG, VMH, KEGG or MetaCyc, so a group may be only a fragment of its pathway.

- Crotonoyl-CoA + H+ + NADH -> Butanoyl-CoA + NAD+ in the cytosol. Acyl-CoA dehydrogenase (butanoyl-CoA) (EC 1.3.99.2), encoded by WP_046208461.1.
- H+ + Trans-Hex-2-enoyl-CoA + NADH -> Hexanoyl-CoA (n-C6:0CoA) + NAD+ in the cytosol. Acyl-CoA dehydrogenase (hexanoyl-CoA) (EC 1.3.1.44), encoded by WP_046208461.1.
- ATP + CoA + Tetradecanoate (n-C14:0) -> AMP + Diphosphate + Tetradecanoyl-CoA (n-C14:0CoA) in the cytosol. Fatty acid  CoA ligase  tetradecanoate, encoded by WP_046207262.1.